GCA_001729785.1 (dienerlab/2026_strain_course): glycine cleavage
Organism: an organism or community that the file does not name
10 reactions and 9 genes.

- Pyruvate + NAD + CoA => CO2 + NADH + Acetyl-CoA in the cytosol. pyruvate:NAD+ 2-oxidoreductase (CoA-acetylating) (EC 1.2.1.104), encoded by CP017183_1_728.
- NAD + Glycine + Tetrahydrofolate => CO2 + NH3 + NADH + 5-10-Methylenetetrahydrofolate in the cytosol. glycine synthase (EC 1.4.4.2), encoded by CP017183_1_3546 or CP017183_1_3536.
- NAD + Dihydrolipoamide <=> H+ + NADH + Lipoamide in the cytosol. Dihydrolipoamide:NAD+ oxidoreductase (EC 1.8.1.4), encoded by CP017183_1_4083 or CP017183_1_4176 or CP017183_1_730.
- H+ + NAD + CoA + 2-Oxoadipate => CO2 + NADH + Glutaryl-CoA in the cytosol. 2-oxoadipate dehydrogenase complex (EC 1.2.4.2), encoded by CP017183_1_1238 or CP017183_1_1239 or CP017183_1_4083 or CP017183_1_4176 or CP017183_1_730.
- H2O + 5-10-Methenyltetrahydrofolate <=> H+ + 5-Formyltetrahydrofolate in the cytosol. S-Aminomethyldihydrolipoylprotein:(6S)-tetrahydrofolate aminomethyltransferase (ammonia-forming) (EC 2.1.2.10), encoded by CP017183_1_3548.
- NAD + 2-Oxoglutarate + CoA => CO2 + NADH + Succinyl-CoA in the cytosol. 2-Oxoglutarate dehydrogenase complex (EC 1.2.4.2), encoded by CP017183_1_1238 or CP017183_1_1239 or CP017183_1_4083 or CP017183_1_4176 or CP017183_1_730.
- NAD + Dihydrolipoamide-E <=> H+ + NADH + Enzyme N6-(lipoyl)lysine in the cytosol. enzyme N6-(dihydrolipoyl)lysine:NAD+ oxidoreductase (EC 1.8.1.4), encoded by CP017183_1_4083 or CP017183_1_4176 or CP017183_1_730.
- H+ + Glycine + Lipoylprotein <=> CO2 + S-Aminomethyldihydrolipoylprotein in the cytosol. glycine:lipoylprotein oxidoreductase (decarboxylating and acceptor-aminomethylating) (EC 1.4.4.2), encoded by CP017183_1_3546.
- Tetrahydrofolate + S-Aminomethyldihydrolipoylprotein => NH3 + 5-10-Methylenetetrahydrofolate + Dihydrolipolprotein in the cytosol. S-aminomethyldihydrolipoylprotein:(6S)-tetrahydrofolate aminomethyltransferase (ammonia-forming) (EC 2.1.2.10), encoded by CP017183_1_3548.
- NAD + Dihydrolipolprotein <=> H+ + NADH + Lipoylprotein in the cytosol. dihydrolipoylprotein:NAD+ oxidoreductase (EC 1.8.1.4), encoded by CP017183_1_4083 or CP017183_1_4176 or CP017183_1_730.